One subsystem of C_symbiosum (DriesClose/Validation-PaRMMoSaHN), a genome-scale metabolic model of an organism or community that the file does not name: 43 reactions and 14 genes.

reaction | equation | compartment | EC | gene rule | PMID
2-phospho-D-glycerate hydro-lyase (phosphoenolpyruvate-forming) | 2-Phospho-D-glycerate <=> H2O + Phosphoenolpyruvate | cytosol | 4.2.1.11 | NOEMGP_00515 | -
ATP:pyruvate 2-O-phosphotransferase | H+ + ADP + Phosphoenolpyruvate => Pyruvate + ATP | cytosol | 2.7.1.40 | NOEMGP_21165 | -
ATP:pyruvate,water phosphotransferase | H2O + Pyruvate + ATP => Phosphate + 3 H+ + AMP + Phosphoenolpyruvate | cytosol | 2.7.9.2 | - | -
GTP:pyruvate 2-O-phosphotransferase | H+ + Phosphoenolpyruvate + GDP => Pyruvate + GTP | cytosol | 2.7.1.40 | NOEMGP_21165 | -
CTP:pyruvate 2-O-phosphotransferase | H+ + Phosphoenolpyruvate + CDP => Pyruvate + CTP | cytosol | 2.7.1.40 | NOEMGP_21165 | -
CTP:D-fructose-6-phosphate 1-phosphotransferase | CTP + D-fructose-6-phosphate => H+ + CDP + D-fructose-1,6-bisphosphate | cytosol | 2.7.1.11 | NOEMGP_12630 or NOEMGP_18635 | -
D-Fructose-1,6-bisphosphate 1-phosphohydrolase | H2O + D-fructose-1,6-bisphosphate => Phosphate + D-fructose-6-phosphate | cytosol | 3.1.3.11 | NOEMGP_01475 or NOEMGP_08360 | -
ATP:D-fructose-6-phosphate 1-phosphotransferase | ATP + D-fructose-6-phosphate => H+ + ADP + D-fructose-1,6-bisphosphate | cytosol | 2.7.1.11 | NOEMGP_12630 or NOEMGP_18635 | -
D-fructose-1,6-bisphosphate D-glyceraldehyde-3-phosphate-lyase (glycerone-phosphate-forming) | D-fructose-1,6-bisphosphate <=> Glycerone-phosphate + Glyceraldehyde3-phosphate | cytosol | 4.1.2.13, 4.1.2.7 | NOEMGP_08645 or NOEMGP_14735 | -
D-glyceraldehyde-3-phosphate aldose-ketose-isomerase | Glyceraldehyde3-phosphate <=> Glycerone-phosphate | cytosol | 5.3.1.1 | NOEMGP_21560 | -
Sedoheptulose 1,7-bisphosphate D-glyceraldehyde-3-phosphate-lyase | Sedoheptulose 1,7-bisphosphate <=> Glycerone-phosphate + D-Erythrose4-phosphate | cytosol | 4.1.2.13, 4.1.2.7 | NOEMGP_08645 or NOEMGP_14735 | -
D-Fructose 1-phosphate D-glyceraldehyde-3-phosphate-lyase | D-fructose-1-phosphate <=> Glycerone-phosphate + D-Glyceraldehyde | cytosol | 4.1.2.13, 4.1.2.7 | NOEMGP_08645 or NOEMGP_14735 | -
beta-D-fructose-1,6-bisphosphate D-glyceraldehyde-3-phosphate-lyase (glycerone-phosphate-forming) | 1,6-di-O-phosphonato-beta-D-fructofuranose <=> Glycerone-phosphate + Glyceraldehyde3-phosphate | cytosol | 4.1.2.13, 4.1.2.7 | NOEMGP_08645 or NOEMGP_14735 | -
D-Glyceraldehyde-3-phosphate:NAD+ oxidoreductase(phosphorylating) | Phosphate + NAD + Glyceraldehyde3-phosphate <=> H+ + NADH + 1,3-Bisphospho-D-glycerate | cytosol | 1.2.1.12 | NOEMGP_21550 | -
ATP:3-phospho-D-glycerate 1-phosphotransferase | 3-Phosphoglycerate + ATP <=> ADP + 1,3-Bisphospho-D-glycerate | cytosol | 2.7.2.3 | NOEMGP_21555 | -
UTP:D-fructose-6-phosphate 1-phosphotransferase | UTP + D-fructose-6-phosphate => H+ + UDP + D-fructose-1,6-bisphosphate | cytosol | 2.7.1.11 | NOEMGP_12630 or NOEMGP_18635 | -
ITP:D-fructose-6-phosphate 1-phosphotransferase | ITP + D-fructose-6-phosphate => H+ + IDP + D-fructose-1,6-bisphosphate | cytosol | 2.7.1.11 | NOEMGP_12630 or NOEMGP_18635 | -
ITP:pyruvate 2-O-phosphotransferase | H+ + Phosphoenolpyruvate + IDP => Pyruvate + ITP | cytosol | 2.7.1.40 | NOEMGP_21165 | -
ITP:Sedoheptulose 7-phosphate 1-phosphotransferase | ITP + Sedoheptulose7-phosphate => H+ + IDP + Sedoheptulose 1,7-bisphosphate | cytosol | 2.7.1.11 | NOEMGP_12630 or NOEMGP_18635 | -
ITP:D-Tagatose 6-phosphate 1-phosphotransferase | ITP + D-Tagatose 6-phosphate => H+ + IDP + D-Tagatose 1,6-biphosphate | cytosol | 2.7.1.11 | NOEMGP_12630 or NOEMGP_18635 | -
ITP:D-fructose-6-phosphate 1-phosphotransferase | ITP + 6-O-phosphonato-beta-D-fructofuranose => H+ + IDP + 1,6-di-O-phosphonato-beta-D-fructofuranose | cytosol | 2.7.1.11 | NOEMGP_12630 or NOEMGP_18635 | -
beta-D-Fructose 1,6-bisphosphate 1-phosphohydrolase | H2O + 1,6-di-O-phosphonato-beta-D-fructofuranose => Phosphate + 6-O-phosphonato-beta-D-fructofuranose | cytosol | 3.1.3.11 | NOEMGP_01475 or NOEMGP_08360 | -
CTP:D-fructose-6-phosphate 1-phosphotransferase | CTP + 6-O-phosphonato-beta-D-fructofuranose => H+ + CDP + 1,6-di-O-phosphonato-beta-D-fructofuranose | cytosol | 2.7.1.11 | NOEMGP_12630 or NOEMGP_18635 | -
Fructose-bisphosphatase | H2O + 1,6-di-O-phosphonato-beta-D-fructofuranose => Phosphate + D-fructose-6-phosphate | cytosol | 3.1.3.11 | NOEMGP_01475 or NOEMGP_08360 | -
D-glucose-6-phosphate aldose-ketose-isomerase | D-glucose-6-phosphate <=> D-fructose-6-phosphate | cytosol | 5.3.1.9 | NOEMGP_13320 | -
beta-D-Glucose 6-phosphate ketol-isomerase | beta-D-Glucose 6-phosphate <=> D-fructose-6-phosphate | cytosol | 5.3.1.9 | NOEMGP_13320 | -
UTP:D-fructose-6-phosphate 1-phosphotransferase | UTP + 6-O-phosphonato-beta-D-fructofuranose => H+ + UDP + 1,6-di-O-phosphonato-beta-D-fructofuranose | cytosol | 2.7.1.11 | NOEMGP_12630 or NOEMGP_18635 | -
alpha-D-Glucose 6-phosphate ketol-isomerase | 6-O-phosphonato-alpha-D-glucopyranose <=> 6-O-phosphonato-beta-D-fructofuranose | cytosol | 5.3.1.9 | NOEMGP_13320 | -
ATP:D-fructose-6-phosphate 1-phosphotransferase | ATP + 6-O-phosphonato-beta-D-fructofuranose => H+ + ADP + 1,6-di-O-phosphonato-beta-D-fructofuranose | cytosol | 2.7.1.11 | NOEMGP_12630 or NOEMGP_18635 | -
CTP:Sedoheptulose 7-phosphate 1-phosphotransferase | CTP + Sedoheptulose7-phosphate => H+ + CDP + Sedoheptulose 1,7-bisphosphate | cytosol | 2.7.1.11 | NOEMGP_12630 or NOEMGP_18635 | -
CTP:D-Tagatose 6-phosphate 1-phosphotransferase | CTP + D-Tagatose 6-phosphate => H+ + CDP + D-Tagatose 1,6-biphosphate | cytosol | 2.7.1.11 | NOEMGP_12630 or NOEMGP_18635 | -
UTP:pyruvate 2-O-phosphotransferase | H+ + UDP + Phosphoenolpyruvate => Pyruvate + UTP | cytosol | 2.7.1.40 | NOEMGP_21165 | -
UTP:Sedoheptulose 7-phosphate 1-phosphotransferase | UTP + Sedoheptulose7-phosphate => H+ + UDP + Sedoheptulose 1,7-bisphosphate | cytosol | 2.7.1.11 | NOEMGP_12630 or NOEMGP_18635 | -
UTP:D-Tagatose 6-phosphate 1-phosphotransferase | UTP + D-Tagatose 6-phosphate => H+ + UDP + D-Tagatose 1,6-biphosphate | cytosol | 2.7.1.11 | NOEMGP_12630 or NOEMGP_18635 | -
dATP:pyruvate 2-O-phosphotransferase | H+ + Phosphoenolpyruvate + dADP => Pyruvate + dATP | cytosol | 2.7.1.40 | NOEMGP_21165 | -
dGTP:pyruvate 2-O-phosphotransferase | H+ + Phosphoenolpyruvate + dGDP => Pyruvate + dGTP | cytosol | 2.7.1.40 | NOEMGP_21165 | -
NTP:pyruvate O2-phosphotransferase | H+ + Phosphoenolpyruvate + NDP => Pyruvate + NTP | cytosol | 2.7.1.40 | NOEMGP_21165 | -
2,3-bisphospho-D-glycerate 2-phosphohydrolase | H2O + DPG => Phosphate + 2 H+ + 3-Phosphoglycerate | cytosol | 5.4.2.11, 3.1.3.13 | - | -
2-Phospho-D-glycerate 2,3-phosphomutase | 2-Phospho-D-glycerate <=> 3-Phosphoglycerate | cytosol | 5.4.2.12 | NOEMGP_21575 | -
ATP:Sedoheptulose 7-phosphate 1-phosphotransferase | ATP + Sedoheptulose7-phosphate => H+ + ADP + Sedoheptulose 1,7-bisphosphate | cytosol | 2.7.1.11 | NOEMGP_12630 or NOEMGP_18635 | -
alpha-D-Glucose 6-phosphate ketol-isomerase | D-glucose-6-phosphate <=> beta-D-Glucose 6-phosphate | cytosol | 5.3.1.9 | NOEMGP_13320 | -
ATP:D-tagatose-6-phosphate 1-phosphotransferase | ATP + D-Tagatose 6-phosphate => H+ + ADP + D-Tagatose 1,6-biphosphate | cytosol | 2.7.1.11 | NOEMGP_07300 or NOEMGP_12630 or NOEMGP_18635 | -
3-Phospho-D-erythronate hydro-lyase | 3-Phospho-D-erythronate <=> H2O + Phosphoenol-4-deoxy-3-tetrulosonate | cytosol | 4.2.1.11 | NOEMGP_00515 | -

Subsystem: glycolysis I (from glucose 6-phosphate)